Bacteroides_carvme_gapfilled_arul (Aruldoss-Immanuel/Community_model): Arginine and proline metabolism
Organism: an organism or community that the file does not name
30 reactions and 23 genes.
The model file names no subsystems; reactions are grouped by the subsystem or pathway that their identifiers have in BiGG, VMH, KEGG or MetaCyc, so a group may be only a fragment of its pathway.

1. Acetylornithine deacetylase (ACODA), EC 3.5.1.14, 3.5.1.16
   N2-Acetyl-L-ornithine + H2O -> Acetate + Ornithine  (cytosol)
   Genes: QMW85927_1
   Rhea 15941, 15942; KEGG R00669; MetaNetX MNXR95377

2. Ornithine carbamoyltransferase (OCBT), EC 2.1.3.3
   Carbamoyl phosphate + Ornithine <-> L-Citrulline + H+ + Phosphate  (cytosol)
   Genes: QMW86088_1
   Rhea 19513, 19514; KEGG R01398; MetaNetX MNXR102137

3. Argininosuccinate synthase (ARGSS), EC 6.3.4.5
   L-Aspartate + ATP + L-Citrulline -> AMP + N(omega)-(L-Arginino)succinate + H+ + Diphosphate  (cytosol)
   Genes: QMW86130_1 or QMW86252_1
   Rhea 10932, 10933; KEGG R01954; MetaNetX MNXR138060

4. Argininosuccinate lyase (ARGSL), EC 4.3.2.1
   N(omega)-(L-Arginino)succinate <-> L-Arginine + Fumarate  (cytosol)
   Genes: QMW86104_1
   Rhea 24020, 24021; KEGG R01086; MetaNetX MNXR138059

5. Arginine decarboxylase (ARGDC), EC 4.1.1.19
   L-Arginine + H+ -> Agmatine + CO2  (cytosol)
   Genes: QMW85783_1
   Rhea 17641, 17642; KEGG R00566; MetaNetX MNXR95940

6. Acetylornithine transaminase (ACOTA), EC 2.6.1.11
   N2-Acetyl-L-ornithine + 2-Oxoglutarate <-> N-Acetyl-L-glutamate 5-semialdehyde + L-Glutamate  (cytosol)
   Genes: QMW86128_1
   Rhea 18049, 18050; KEGG R02283; MetaNetX MNXR95388

7. N-acetyl-g-glutamyl-phosphate reductase (AGPR), EC 1.2.1.38
   N-Acetyl-L-glutamate 5-semialdehyde + Nicotinamide adenine dinucleotide phosphate + Phosphate <-> N-Acetyl-L-glutamyl 5-phosphate + H+ + Nicotinamide adenine dinucleotide phosphate - reduced  (cytosol)
   Genes: QMW86129_1
   Rhea 21588, 21589; KEGG R03443; MetaNetX MNXR95530

8. N-acetylglutamate synthase (ACGS), EC 2.3.1.1
   Acetyl-CoA + L-Glutamate -> N-Acetyl-L-glutamate + Coenzyme A + H+  (cytosol)
   Genes: QMW88458_1
   Rhea 24292, 24293; KEGG R00259; MetaNetX MNXR95259

9. Acetylglutamate kinase (ACGK), EC 2.7.2.8
   N-Acetyl-L-glutamate + ATP -> N-Acetyl-L-glutamyl 5-phosphate + ADP  (cytosol)
   Genes: QMW85784_1
   Rhea 14629, 14630; KEGG R02649; MetaNetX MNXR95256

10. Glutamate 5-kinase (GLU5K), EC 2.7.2.11
   ATP + L-Glutamate -> ADP + L-Glutamate 5-phosphate  (cytosol)
   Genes: QMW86090_1
   Rhea 14877, 14878; KEGG R00239; MetaNetX MNXR100277

11. Glutamate-5-semialdehyde dehydrogenase (G5SD), EC 1.2.1.41
   L-Glutamate 5-phosphate + H+ + Nicotinamide adenine dinucleotide phosphate - reduced -> L-Glutamate 5-semialdehyde + Nicotinamide adenine dinucleotide phosphate + Phosphate  (cytosol)
   Genes: QMW86089_1
   Rhea 19541, 19542; KEGG R03313; MetaNetX MNXR99896

12. L-glutamate 5-semialdehyde dehydratase (spontaneous) (G5SADs)
   L-Glutamate 5-semialdehyde <-> 1-Pyrroline-5-carboxylate + H2O + H+  (cytosol)
   Rhea 28234, 28235; KEGG R03314; MetaNetX MNXR99897

13. 1-pyrroline-5-carboxylate dehydrogenase (P5CD), EC 1.2.1.88, 1.5.1.12
   1-Pyrroline-5-carboxylate + 2 H2O + Nicotinamide adenine dinucleotide -> L-Glutamate + H+ + Nicotinamide adenine dinucleotide - reduced  (cytosol)
   Genes: QMW89147_1
   Rhea 16417, 16418; KEGG R00707; MetaNetX MNXR102301

14. Pyrroline-5-carboxylate reductase (P5CR), EC 1.5.1.2
   1-Pyrroline-5-carboxylate + 2 H+ + Nicotinamide adenine dinucleotide phosphate - reduced -> Nicotinamide adenine dinucleotide phosphate + L-Proline  (cytosol)
   Genes: QMW86127_1 or QMW88849_1
   Rhea 14109, 14110; KEGG R01251; MetaNetX MNXR102302

15. Proline dehydrogenase (PROD2), EC 1.5.-.-, 1.5.99.8
   Flavin adenine dinucleotide oxidized + L-Proline -> 1-Pyrroline-5-carboxylate + Flavin adenine dinucleotide reduced + H+  (cytosol)
   Genes: QMW89147_1
   Rhea 26124, 26125; KEGG R10507; MetaNetX MNXR103187

16. Pyrroline-5-carboxylate reductase(nadh) (P5CRx), EC 1.5.1.2, 1.5.99.8
   1-Pyrroline-5-carboxylate + 2 H+ + Nicotinamide adenine dinucleotide - reduced -> Nicotinamide adenine dinucleotide + L-Proline  (cytosol)
   Genes: QMW86127_1 or QMW88849_1
   Rhea 14105, 14106; KEGG R01248; MetaNetX MNXR102303

17. Adenosylmethionine decarboxylase (ADMDC), EC 4.1.1.50
   S-Adenosyl-L-methionine + H+ -> S-Adenosylmethioninamine + CO2  (cytosol)
   Rhea 15981, 15982; KEGG R00178; MetaNetX MNXR95455

18. Spermidine synthase (SPMS), EC 2.5.1.16
   S-Adenosylmethioninamine + Putrescine -> 5-Methylthioadenosine + H+ + Spermidine  (cytosol)
   Rhea 12721, 12722; KEGG R01920; MetaNetX MNXR95860

19. Methylthioadenosine nucleosidase (MTAN), EC 3.2.2.16, 3.2.2.9
   5-Methylthioadenosine + H2O -> 5-Methylthio-D-ribose + Adenine  (cytosol)
   Genes: QMW86783_1
   Rhea 13617, 13618; KEGG R01401; MetaNetX MNXR101744

20. 5-methylthioribose kinase (MTRK), EC 2.7.1.100
   5-Methylthio-D-ribose + ATP -> 5-Methylthio-5-deoxy-D-ribose 1-phosphate + ADP + H+  (cytosol)
   Rhea 22312, 22313; KEGG R04143; MetaNetX MNXR101760

21. 5-methylthioribose-1-phosphate isomerase (MTRI), EC 5.3.1.23
   5-Methylthio-5-deoxy-D-ribose 1-phosphate <-> 5-Methylthio-5-deoxy-D-ribulose 1-phosphate  (cytosol)
   Rhea 19989, 19990; KEGG R04420; MetaNetX MNXR101759

22. Aminopeptidase (pro-gly) (AMPTASEPG)
   H2O + L-Prolinylglycine -> Glycine + L-Proline  (cytosol)
   Genes: QMW86401_1 or QMW88587_1
   Rhea 28799, 28800; MetaNetX MNXR95829

23. Arginine decarboxylase (ARGDCpp), EC 4.1.1.19
   L-Arginine + H+ -> Agmatine + CO2  (periplasm)
   Genes: QMW85783_1
   Rhea 17641, 17642; KEGG R00566; MetaNetX MNXR95940

24. Carbamoyl-phosphate synthase (glutamine-hydrolysing) (CBPS), EC 6.3.5.5
   2 ATP + L-Glutamine + H2O + Bicarbonate -> 2 ADP + Carbamoyl phosphate + L-Glutamate + 2 H+ + Phosphate  (cytosol)
   Genes: QMW87602_1 or QMW89171_1 or (QMW87601_1 and QMW87602_1)
   Rhea 18633, 18634; KEGG R00575; MetaNetX MNXR96485

25. Succinate-semialdehyde dehydrogenase (NADP) (SSALy), EC 1.2.1.16, 1.2.1.79
   H2O + Nicotinamide adenine dinucleotide phosphate + Succinic semialdehyde -> 2 H+ + Nicotinamide adenine dinucleotide phosphate - reduced + Succinate  (cytosol)
   Rhea 13213, 13214; KEGG R00714; MetaNetX MNXR104541

26. L erythro 4 Hydroxyglutamate2 oxoglutarate aminotransferase (EHGLAT), EC 2.6.1.23
   2-Oxoglutarate + L erythro 4 Hydroxyglutamate -> 4 Hydroxy 2 oxoglutarate + L-Glutamate  (cytosol)
   Genes: QMW84867_1 or QMW85766_1
   MetaNetX MNXR97908

27. L hydroxyproline reductase  NAD (HPROa), EC 1.5.1.12, 1.5.1.2
   L 1 Pyrroline 3 hydroxy 5 carboxylate + 2 H+ + Nicotinamide adenine dinucleotide - reduced -> Trans 4 Hydroxy L proline + Nicotinamide adenine dinucleotide  (cytosol)
   Genes: QMW88849_1
   KEGG R03291; MetaNetX MNXR100698

28. L hydroxyproline reductase  NADP (HPROb), EC 1.5.1.12, 1.5.1.2
   L 1 Pyrroline 3 hydroxy 5 carboxylate + 2 H+ + Nicotinamide adenine dinucleotide phosphate - reduced <-> Trans 4 Hydroxy L proline + Nicotinamide adenine dinucleotide phosphate  (cytosol)
   Genes: QMW88849_1
   KEGG R03293; MetaNetX MNXR100699

29. Trans-4-Hydroxy-L-proline:NAD+ 5-oxidoreductase Arginine and proline metabolism EC:1.5.1.2 (HPROx), EC 1.5.1.12
   Trans 4 Hydroxy L proline + Nicotinamide adenine dinucleotide <-> L 1 Pyrroline 3 hydroxy 5 carboxylate + 2 H+ + Nicotinamide adenine dinucleotide - reduced  (cytosol)
   Genes: QMW89147_1
   KEGG R03291; MetaNetX MNXR100698

30. L-1-pyrroline-3-hydroxy-5-carboxylate dehydrogenase (PHCD), EC 1.2.1.88, 1.5.1.12
   L 1 Pyrroline 3 hydroxy 5 carboxylate + 2 H2O + Nicotinamide adenine dinucleotide -> L erythro 4 Hydroxyglutamate + H+ + Nicotinamide adenine dinucleotide - reduced  (cytosol)
   Genes: QMW89147_1
   Rhea 31155, 31156; KEGG R04444; MetaNetX MNXR102616